A KEGG organism pathway
Organism: Methanothrix harundinacea (Prokaryotes > Archaea > Methanobacteriota > Methanothrix)
Derived from the reference map by orthology, which does not show that the pathway is active here.

Reactions
- 3-Oxohexanoyl-CoA <=> Butanoyl-CoA + Acetyl-CoA. Acetyl-CoA + Butanoyl-CoA <=> CoA + 3-Oxohexanoyl-CoA (R01177, EC 2.3.1.9). Catalysed by acetyl-CoA C-acetyltransferase: Mhar_2085.
- Acetoacetyl-CoA <=> Acetyl-CoA. 2 Acetyl-CoA <=> CoA + Acetoacetyl-CoA (R00238, EC 2.3.1.9). Catalysed by acetyl-CoA C-acetyltransferase: Mhar_2085.
- Acetyl-CoA + Malonyl-[acyl-carrier protein] => Acetoacetyl-[acp]. Acetyl-CoA + Malonyl-[acyl-carrier protein] <=> Acetoacetyl-[acp] + CoA + CO2 (R10707, EC 2.3.1.180). Catalysed by 3-oxoacyl-[acyl-carrier-protein] synthase III: Mhar_2367.

This pathway is Fatty acid metabolism - Methanothrix harundinacea.
KEGG pathway mhi01212
Class: Pathway map
